Cardiolipin Biosynthesis CL(13:0/13:0/i-13:0/21:0) (PW308973)

Organism: Mus musculus
Category: Metabolic
Propagated by homology from PW227023

Description:
Cardiolipin (CL) is an important component of the inner mitochondrial membrane where it constitutes about 20% of the total lipid composition. It is essential for the optimal function of numerous enzymes that are involved in mitochondrial energy metabolism (Wikipedia). Cardiolipin biosynthesis occurs mainly in the mitochondria, but there also exists an alternative synthesis route for CDP-diacylglycerol that takes place in the endoplasmic reticulum. This second route may supplement this pathway. All membrane-localized enzymes are coloured dark green in the image. First, dihydroxyacetone phosphate (or glycerone phosphate) from glycolysis is used by the cytosolic enzyme glycerol-3-phosphate dehydrogenase [NAD(+)] to synthesize sn-glycerol 3-phosphate. Second, the mitochondrial outer membrane enzyme glycerol-3-phosphate acyltransferase esterifies an acyl-group to the sn-1 position of sn-glycerol 3-phosphate to form 1-acyl-sn-glycerol 3-phosphate (lysophosphatidic acid or LPA). Third, the enzyme 1-acyl-sn-glycerol-3-phosphate acyltransferase converts LPA into phosphatidic acid (PA or 1,2-diacyl-sn-glycerol 3-phosphate) by esterifying an acyl-group to the sn-2 position of the glycerol backbone. PA is then transferred to the inner mitochondrial membrane to continue cardiolipin synthesis. Fourth, magnesium-dependent phosphatidate cytidylyltransferase catalyzes the conversion of PA into CDP-diacylglycerol. Fifth, CDP-diacylglycerol--glycerol-3-phosphate 3-phosphatidyltransferase synthesizes phosphatidylglycerophosphate (PGP). Sixth, phosphatidylglycerophosphatase and protein-tyrosine phosphatase dephosphorylates PGP to form phosphatidylglycerol (PG). Last, cardiolipin synthase catalyzes the synthesis of cardiolipin by transferring a phosphatidyl group from a second CDP-diacylglycerol to PG. It requires a divalent metal cation cofactor.

Reactions among these elements:
1. Dihydroxyacetone phosphate + NADH => Glycerol 3-phosphate + NAD; catalyst: Glycerol-3-phosphate dehydrogenase [NAD(+)], cytoplasmic (Gpd1)

Proteins:
Glycerol-3-phosphate dehydrogenase [NAD(+)], cytoplasmic (Gpd1, P13707); Glycerol-3-phosphate dehydrogenase [NAD(+)], cytoplasmic (Gpd1, Q5DTS5); 1-Acyl-sn-glycerol-3-phosphate acyltransferase epsilon (Agpat5, Q9D1E8); 1-acyl-sn-glycerol-3-phosphate acyltransferase epsilon (Agpat5, Q8CGN6); Phosphatidate cytidylyltransferase 2 (Cds2, Q99L43); Phosphatidate cytidylyltransferase 2 (Cds2, Q6NSU1); CDP-diacylglycerol--glycerol-3-phosphate 3-phosphatidyltransferase, mitochondrial (Pgs1, Q8BHF7); CDP-diacylglycerol--glycerol-3-phosphate 3-phosphatidyltransferase, mitochondrial (Pgs1, Q8R4R7); Phosphatidylglycerophosphatase and protein-tyrosine phosphatase 1 (Ptpmt1, Q66GT5); Phosphatidylglycerophosphatase and protein-tyrosine phosphatase 1 (Ptpmt1, Q9D622); Glycerol-3-phosphate acyltransferase; Cardiolipin synthase

Genes in the diagram:
Gpam, Crls1

Metabolites:
Coenzyme A; Cytidine monophosphate; Cytidine triphosphate; Dihydroxyacetone phosphate; Glycerol 3-phosphate; Hydrogen Ion; NAD; NADH; PG(16:0/16:0); Phosphate; Pyrophosphate; Tridecanoyl-CoA; Water